Vitamin B6 metabolism in Streptococcus sanguinis SK1
Subsystem of AGORA2 Streptococcus sanguinis SK1, a genome-scale metabolic model of Streptococcus sanguinis SK1, version 2.01. It holds 8 reactions and 9 genes.

1. Erythronate 4-phosphate (4per) dehydrogenase, EC 1.1.1.290
   4-Phospho-D-erythronate + NAD+ <=> H+ + NADH + 2-Oxo-3-hydroxy-4-phosphobutanoate  (cytosol)
   Genes: 888807.3.102_4.peg

2. O-Phospho-4-hydroxy-L-threonine:2-oxoglutarate aminotransferase, EC 2.6.1.52
   L-glutamate + 2-Oxo-3-hydroxy-4-phosphobutanoate <=> 2-Oxoglutarate + O-Phospho-4-hydroxy-L-threonine  (cytosol)
   Genes: 888807.3.101.peg

3. 4-Hydroxy-L-threonine synthase, EC 4.2.3.1
   H2O + O-Phospho-4-hydroxy-L-threonine => 4-Hydroxy-L-threonine + phosphate  (cytosol)
   Genes: A0W71_RS04645 or thrC

4. Pyridoxamine Kinase, EC 2.7.1.35
   ATP + Pyridoxamine => ADP + H+ + Pyridoxamine 5-phosphate  (cytosol)
   Genes: A0W71_RS00135 or (WP_061852133.1 or A0W71_RS06885)

5. Pyridoxamine 5-Phosphate Oxidase, EC 1.4.3.5
   H2O + O2 + Pyridoxamine 5-phosphate => Hydrogen peroxide + Ammonium + Pyridoxal 5-phosphate  (cytosol)
   Genes: DQM63_RS01170

6. Pyridoxal Kinase, EC 2.7.1.35
   ATP + Pyridoxal => ADP + H+ + Pyridoxal 5-phosphate  (cytosol)
   Genes: 888807.3.397_11.peg

7. Pyridoxine Kinase, EC 2.7.1.35
   ATP + Pyridoxine => ADP + H+ + Pyridoxine 5-phosphate  (cytosol)
   Genes: A0W71_RS00135 or (A0W71_RS06885 or WP_061852133.1)

8. pyridoxine 5-phosphate oxidase (anaerboic, EC 1.4.3.5
   NAD+ + Pyridoxine 5-phosphate => H+ + NADH + Pyridoxal 5-phosphate  (cytosol)